GCF_001424045 (apachecolab/GEM-Generation-Pipeline): Nucleotide Salvage Pathway
Organism: an organism or community that the file does not name
110 reactions and 107 genes.
The model file names no subsystems; reactions are grouped by the subsystem or pathway that their identifiers have in BiGG, VMH, KEGG or MetaCyc, so a group may be only a fragment of its pathway.

1. 2',3'-cyclic-nucleotide phosphodiesterase (UMP) (periplasm), EC 3.1.4.16
   2',3'-Cyclic UMP + H2O -> 3 UMP + H+  (periplasm)
   Genes: WP_062594819.1

2. 3'-nucleotidase (UMP) (periplasm), EC 3.1.3.6
   3 UMP + H2O -> Phosphate + Uridine  (periplasm)
   Genes: WP_062594819.1 or WP_062596925.1

3. 2',3'-cyclic-nucleotide phosphodiesterase (CMP) (periplasm), EC 3.1.4.16
   2',3'-Cyclic CMP + H2O -> 3 CMP + H+  (periplasm)
   Genes: WP_062594819.1

4. 3'-nucleotidase (CMP) (periplasm), EC 3.1.3.6
   3 CMP + H2O -> Cytidine + Phosphate  (periplasm)
   Genes: WP_062594819.1 or WP_062596925.1

5. 2',3'-cyclic-nucleotide phosphodiesterase (AMP) (periplasm), EC 3.1.4.16
   2',3'-Cyclic AMP + H2O -> 3 AMP + H+  (periplasm)
   Genes: WP_062594819.1

6. 3'-nucleotidase (AMP) (periplasm), EC 3.1.3.6
   3 AMP + H2O -> Adenosine + Phosphate  (periplasm)
   Genes: WP_062594819.1 or WP_062596925.1

7. 2',3'-cyclic-nucleotide phosphodiesterase (GMP) (periplasm), EC 3.1.4.16
   2',3'-Cyclic GMP + H2O -> Guanosine 3 phosphate + H+  (periplasm)
   Genes: WP_062594819.1

8. 3'-nucleotidase (GMP) (periplasm), EC 3.1.3.6
   Guanosine 3 phosphate + H2O -> Guanosine + Phosphate  (periplasm)
   Genes: WP_062594819.1 or WP_062596925.1

9. Adenylate kinase, EC 2.7.4.3
   AMP + ATP <-> 2 ADP  (cytosol)
   Genes: WP_062596571.1

10. Adentylate kinase (GTP), EC 2.7.4.10, 2.7.4.4
   AMP + GTP <-> ADP + GDP  (cytosol)
   Genes: WP_062596571.1

11. Adenylate cyclase, EC 4.6.1.1
   ATP -> CAMP + Diphosphate  (cytosol)
   Genes: WP_062591999.1 or WP_062594318.1 or WP_062597122.1 or WP_062597257.1 or WP_162242432.1

12. 3',5'-cyclic-nucleotide phosphodiesterase, EC 3.1.4.17, 3.1.4.53
   CAMP + H2O -> AMP + H+  (cytosol)
   Genes: WP_062592226.1 or WP_062592588.1 or WP_062594360.1

13. ADPribose diphosphatase, EC 3.6.1.13
   ADPribose + H2O -> AMP + 2 H+ + Alpha-D-Ribose 5-phosphate  (cytosol)
   Genes: WP_062594811.1 or WP_062594930.1

14. AMP nucleosidase, EC 3.2.2.4
   AMP + H2O -> Adenine + Alpha-D-Ribose 5-phosphate  (cytosol)
   Genes: WP_062594739.1

15. Adenine deaminase, EC 3.5.4.2
   Adenine + H2O + H+ -> Hypoxanthine + Ammonium  (cytosol)
   Genes: WP_062592149.1 or WP_062595496.1

16. Hypoxanthine dehydrogenase, EC 1.17.1.4
   H2O + Hypoxanthine + Nicotinamide adenine dinucleotide -> H+ + Nicotinamide adenine dinucleotide - reduced + Xanthine  (cytosol)
   Genes: WP_062593036.1 or WP_062593038.1 or WP_062594307.1 or WP_062595965.1 or WP_062595970.1 or WP_062597263.1 or (WP_062592128.1 and WP_062592130.1) or (WP_062595965.1 and WP_062597262.1) or (WP_062595966.1 and WP_062595967.1 and WP_062597263.1)

17. Xanthine dehydrogenase, EC 1.17.1.4
   H2O + Nicotinamide adenine dinucleotide + Xanthine -> H+ + Nicotinamide adenine dinucleotide - reduced + Urate  (cytosol)
   Genes: WP_062593036.1 or WP_062593038.1 or WP_062595965.1 or WP_062596869.1 or (WP_062592128.1 and WP_062592130.1) or (WP_062595965.1 and WP_062597262.1) or (WP_062595966.1 and WP_062595967.1 and WP_062597263.1)

18. Xanthine phosphoribosyltransferase, EC 2.4.2.22, 2.4.2.8
   5-Phospho-alpha-D-ribose 1-diphosphate + Xanthine -> Diphosphate + Xanthosine 5'-phosphate  (cytosol)
   Genes: WP_062593079.1 or WP_062596443.1

19. 5'-nucleotidase (XMP), EC 3.1.3.5
   H2O + Xanthosine 5'-phosphate -> Phosphate + Xanthosine  (cytosol)
   Genes: WP_062594819.1

20. Xanthosine hydrolase, EC 3.2.2.1
   H2O + Xanthosine -> D-Ribose + Xanthine  (cytosol)
   Genes: WP_062595248.1 or WP_062595921.1

21. Hypoxanthine phosphoribosyltransferase (Hypoxanthine), EC 2.4.2.8
   Hypoxanthine + 5-Phospho-alpha-D-ribose 1-diphosphate -> IMP + Diphosphate  (cytosol)
   Genes: WP_062595672.1 or WP_062596443.1

22. Purine-nucleoside phosphorylase (Deoxyinosine), EC 2.4.2.1, 2.4.2.4
   Deoxyinosine + Phosphate <-> 2-Deoxy-D-ribose 1-phosphate + Hypoxanthine  (cytosol)

23. Deoxyuridine phosphorylase, EC 2.4.2.1, 2.4.2.2, 2.4.2.3, 2.4.2.4
   Deoxyuridine + Phosphate <-> 2-Deoxy-D-ribose 1-phosphate + Uracil  (cytosol)
   Genes: WP_062595499.1

24. Thymidine phosphorylase, EC 2.4.2.2, 2.4.2.4
   Phosphate + Thymidine <-> 2-Deoxy-D-ribose 1-phosphate + Thymine  (cytosol)
   Genes: WP_062595499.1

25. Pyrimidine oxygenase
   H+ + Nicotinamide adenine dinucleotide - reduced + O2 + Uracil -> Nicotinamide adenine dinucleotide + Ureidoacrylate peracid  (cytosol)
   Genes: WP_062597206.1 or (WP_062596978.1 and WP_062597206.1)

26. Peroxyureidoacrylate hydrolase, EC 3.5.1.110
   H2O + Ureidoacrylate peracid -> Carbamate + H+ + Peroxyaminoacrylate  (cytosol)
   Genes: WP_062596977.1

27. Carbamate deaminase, EC 3.5.1.110, 4.2.1.104
   Carbamate + 2 H+ -> CO2 + Ammonium  (cytosol)
   Genes: none (spontaneous)

28. Peroxyaminoacrylate reductase
   Nicotinamide adenine dinucleotide - reduced + Peroxyaminoacrylate -> 3-Aminoacrylate + H2O + Nicotinamide adenine dinucleotide  (cytosol)
   Genes: WP_062596976.1

29. 3-aminoacrylate hydrolase, EC 3.5.1.-
   3-Aminoacrylate + H2O + H+ -> Malonate semialdehyde + Ammonium  (cytosol)
   Genes: WP_062596975.1

30. Uracil phosphoribosyltransferase, EC 2.4.2.9
   5-Phospho-alpha-D-ribose 1-diphosphate + Uracil -> Diphosphate + UMP  (cytosol)
   Genes: WP_062595497.1

31. 5'-nucleotidase (UMP), EC 3.1.3.5
   H2O + UMP -> Phosphate + Uridine  (cytosol)
   Genes: WP_062594819.1

32. UMP kinase, EC 2.7.4.14, 2.7.4.22, 2.7.4.4
   ATP + UMP <-> ADP + UDP  (cytosol)
   Genes: WP_062593418.1 or WP_062595359.1

33. Adenine phosphoribosyltransferase, EC 2.4.2.7, 2.4.2.8
   Adenine + 5-Phospho-alpha-D-ribose 1-diphosphate -> AMP + Diphosphate  (cytosol)
   Genes: WP_062592215.1

34. Purine-nucleoside phosphorylase (Adenosine), EC 2.4.2.1
   Adenosine + Phosphate <-> Adenine + Alpha-D-Ribose 1-phosphate  (cytosol)
   Genes: WP_062594913.1

35. Ap4A synthetase, EC 2.7.7
   2 ATP + H+ -> P1,P4-Bis(5'-adenosyl) tetraphosphate + Diphosphate  (cytosol)
   Genes: WP_062595919.1

36. Ap4A hydrolase, EC 3.6.1.41
   P1,P4-Bis(5'-adenosyl) tetraphosphate + H2O -> 2 ADP + 2 H+  (cytosol)
   Genes: WP_082477105.1

37. ATP amine hydrolysis (spontaneous), EC 3.5.4.17, 3.5.4.18
   ATP + H2O + H+ -> ITP + Ammonium  (cytosol)
   Genes: none (spontaneous)

38. Adentylate kinase (ITP)
   AMP + ITP <-> ADP + IDP  (cytosol)
   Genes: WP_062596571.1

39. Nucleoside-triphosphatase (ITP), EC 3.6.1.5
   H2O + ITP -> H+ + IDP + Phosphate  (cytosol)
   Genes: WP_156468238.1

40. Nucleoside triphosphate pyrophosphorylase (itp), EC 3.6.1.-, 3.6.1.8, 3.6.1.9
   H2O + ITP -> H+ + IMP + Diphosphate  (cytosol)
   Genes: WP_062595285.1

41. Cytosine deaminase, EC 3.5.4.1
   Cytosine + H2O + H+ -> Ammonium + Uracil  (cytosol)
   Genes: WP_062594555.1 or WP_062595717.1

42. Cytidylate kinase (CMP), EC 2.7.4.14, 2.7.4.25
   ATP + CMP <-> ADP + CDP  (cytosol)
   Genes: WP_062595359.1

43. CDP phosphohydrolase, EC 3.6.1.5, 3.6.1.6
   CDP + H2O -> CMP + H+ + Phosphate  (cytosol)
   Genes: WP_062593662.1

44. Nucleoside-diphosphate kinase (ATP:CDP), EC 2.7.4.6
   ATP + CDP <-> ADP + CTP  (cytosol)
   Genes: WP_062594862.1 or WP_062596571.1

45. Nucleoside-triphosphatase (CTP), EC 3.6.1.15, 3.6.1.5
   CTP + H2O -> CDP + H+ + Phosphate  (cytosol)
   Genes: WP_062470909.1 or WP_156468238.1

46. Ribonucleoside-diphosphate reductase (CDP), EC 1.17.4.1
   CDP + Reduced thioredoxin -> DCDP + H2O + Oxidized thioredoxin  (cytosol)
   Genes: WP_062477287.1 or WP_062596298.1 or WP_062596444.1

47. Cytidylate kinase (dCMP), EC 2.7.4.13, 2.7.4.14, 2.7.4.25
   ATP + DCMP <-> ADP + DCDP  (cytosol)
   Genes: WP_062595359.1

48. Nucleoside-diphosphate kinase (ATP:dCDP), EC 2.7.4.6
   ATP + DCDP <-> ADP + DCTP  (cytosol)
   Genes: WP_062594862.1 or WP_062596571.1

49. DCTP deaminase, EC 3.5.4.13
   DCTP + H2O + H+ -> DUTP + Ammonium  (cytosol)
   Genes: WP_062595187.1 or WP_062596128.1

50. DUTP diphosphatase, EC 3.6.1.-, 3.6.1.23, 3.6.1.9
   DUTP + H2O -> DUMP + H+ + Diphosphate  (cytosol)
   Genes: WP_062595615.1

51. 5'-nucleotidase (dUMP), EC 3.1.3.5, 3.1.3.89
   DUMP + H2O -> Deoxyuridine + Phosphate  (cytosol)
   Genes: WP_062594808.1 or WP_062594819.1

52. Deoxyuridine kinase (ATP:Deoxyuridine), EC 2.7.1.145, 2.7.1.21
   ATP + Deoxyuridine -> ADP + DUMP + H+  (cytosol)
   Genes: WP_062592165.1

53. Thymidylate synthase, EC 2.1.1.45
   DUMP + 5,10-Methylenetetrahydrofolate -> 7,8-Dihydrofolate + DTMP  (cytosol)
   Genes: WP_062592528.1

54. DTMP kinase, EC 2.7.4.12, 2.7.4.13, 2.7.4.9
   ATP + DTMP <-> ADP + DTDP  (cytosol)
   Genes: WP_062593185.1

55. Nucleoside-diphosphate kinase (ATP:dTDP), EC 2.7.4.6
   ATP + DTDP <-> ADP + DTTP  (cytosol)
   Genes: WP_062594862.1 or WP_062596571.1

56. Nucleoside triphosphate pyrophosphorylase (dttp), EC 3.6.1.19, 3.6.1.9
   DTTP + H2O -> DTMP + H+ + Diphosphate  (cytosol)
   Genes: WP_062593406.1 or WP_062595130.1

57. 5'-nucleotidase (dTMP), EC 3.1.3.35, 3.1.3.5, 3.1.3.89
   DTMP + H2O -> Phosphate + Thymidine  (cytosol)
   Genes: WP_062594808.1 or WP_062594819.1

58. Thymidine kinase (ATP:thymidine), EC 2.7.1.145, 2.7.1.21
   ATP + Thymidine -> ADP + DTMP + H+  (cytosol)
   Genes: WP_062592165.1

59. Uridylate kinase (dUMP), EC 2.7.4.13, 2.7.4.4, 2.7.4.9
   ATP + DUMP <-> ADP + DUDP  (cytosol)
   Genes: WP_062593418.1

60. Nucleoside-diphosphate kinase (ATP:dUDP), EC 2.7.4.6
   ATP + DUDP <-> ADP + DUTP  (cytosol)
   Genes: WP_062594862.1 or WP_062596571.1

61. Nucleoside triphosphate pyrophosphorylase (dctp), EC 3.6.1.12, 3.6.1.65, 3.6.1.9
   DCTP + H2O -> DCMP + H+ + Diphosphate  (cytosol)
   Genes: WP_062593406.1 or WP_062594811.1 or WP_062595648.1

62. 5'-nucleotidase (dCMP), EC 3.1.3.5, 3.1.3.89
   DCMP + H2O -> Deoxycytidine + Phosphate  (cytosol)
   Genes: WP_062594808.1 or WP_062594819.1

63. Deoxycytidine deaminase, EC 3.5.4.5
   Deoxycytidine + H2O + H+ -> Deoxyuridine + Ammonium  (cytosol)
   Genes: WP_082477234.1

64. Ribonucleoside-diphosphate reductase (CDP) (glutaredoxin)
   CDP + Glutaredoxin (reduced) -> DCDP + Glutaredoxin (oxidized) + H2O  (cytosol)
   Genes: WP_062593001.1 or WP_062595645.1

65. Nucleoside triphosphate pyrophosphorylase (ctp), EC 3.6.1.65, 3.6.1.8, 3.6.1.9
   CTP + H2O -> CMP + H+ + Diphosphate  (cytosol)
   Genes: WP_062593406.1 or WP_062594811.1 or WP_062595648.1

66. Diguanylate cyclase
   2 GTP -> Cyclic diguanosine monophosphate + 2 Diphosphate  (cytosol)
   Genes: WP_062591802.1 or WP_062592345.1 or WP_062593802.1 or WP_062594567.1 or WP_062594659.1 or WP_062594858.1 or WP_062595238.1 or WP_062595523.1 or WP_062595748.1 or WP_062596155.1 or WP_062596228.1 or WP_062596487.1 or WP_062596624.1 or WP_062597003.1 or WP_062597009.1 or WP_082477036.1 or WP_082477445.1 or WP_156468008.1 or WP_162242472.1

67. GTP amine hydrolysis (spontaneous)
   GTP + H2O + H+ -> Ammonium + XTP  (cytosol)
   Genes: none (spontaneous)

68. Nucleoside triphosphate pyrophosphorylase (xtp), EC 3.6.1.-, 3.6.1.66
   H2O + XTP -> H+ + Diphosphate + Xanthosine 5'-phosphate  (cytosol)
   Genes: WP_062595285.1

69. Guanylate cyclase, EC 4.6.1.1, 4.6.1.2
   GTP -> 3',5'-Cyclic GMP + Diphosphate  (cytosol)
   Genes: WP_062591890.1 or WP_062591999.1 or WP_062592226.1 or WP_062593960.1 or WP_062594318.1 or WP_062595514.1 or WP_062595786.1

70. 3',5'-cyclic-nucleotide phosphodiesterase, EC 3.1.4.17, 3.1.4.35
   3',5'-Cyclic GMP + H2O -> GMP + H+  (cytosol)
   Genes: WP_062592226.1 or WP_062592588.1 or WP_062594360.1 or WP_062594924.1 or WP_062595786.1

71. Guanylate kinase (GMP:ATP), EC 2.7.4.8
   ATP + GMP <-> ADP + GDP  (cytosol)
   Genes: WP_062594845.1

72. 5'-nucleotidase (GMP), EC 3.1.3.5
   GMP + H2O -> Guanosine + Phosphate  (cytosol)
   Genes: WP_062594808.1 or WP_062594819.1

73. Guanine deaminase, EC 3.5.4.3
   Guanine + H2O + H+ -> Ammonium + Xanthine  (cytosol)
   Genes: WP_062592116.1 or WP_200943858.1

74. Guanine phosphoribosyltransferase, EC 2.4.2.22, 2.4.2.7, 2.4.2.8
   Guanine + 5-Phospho-alpha-D-ribose 1-diphosphate -> GMP + Diphosphate  (cytosol)
   Genes: WP_062595672.1 or WP_062596443.1

75. Linear diguanylate phosphodiesterase
   5-Phosphoguanylyl(3->5)guanosine + H2O -> 2 GMP + H+  (cytosol)
   Genes: WP_062591802.1

76. Nucleoside diphosphatase  GDP, EC 3.6.1.42, 3.6.1.5, 3.6.1.6
   GDP + H2O -> GMP + H+ + Phosphate  (cytosol)
   Genes: WP_062593662.1

77. Nucleoside diphosphatase  UDP, EC 3.1.3.2, 3.6.1.5, 3.6.1.6, 3.6.1.9
   H2O + UDP -> H+ + Phosphate + UMP  (cytosol)
   Genes: WP_062593662.1

78. Nucleoside-diphosphate kinase (ATP:GDP), EC 2.7.4.6
   ATP + GDP <-> ADP + GTP  (cytosol)
   Genes: WP_062594862.1 or WP_062596571.1

79. Nucleoside-diphosphate kinase (ATP:UDP), EC 2.7.4.6
   ATP + UDP <-> ADP + UTP  (cytosol)
   Genes: WP_062594862.1 or WP_062596571.1

80. Nucleoside triphosphate pyrophosphorylase (utp), EC 3.6.1.8, 3.6.1.9
   H2O + UTP -> H+ + Diphosphate + UMP  (cytosol)
   Genes: WP_062593406.1 or WP_062595130.1

81. Nicotinate-nucleotide adenylyltransferase, EC 2.7.7.1, 2.7.7.18
   ATP + H+ + Nicotinate D-ribonucleotide <-> Deamino-NAD+ + Diphosphate  (cytosol)
   Genes: WP_062593722.1

82. 5'-nucleotidase (UMP), EC 3.1.3.5
   H2O + UMP -> Phosphate + Uridine  (periplasm)
   Genes: WP_062596925.1

83. 5'-nucleotidase (CMP), EC 3.1.3.5, 3.1.3.91
   CMP + H2O -> Cytidine + Phosphate  (cytosol)
   Genes: WP_062594819.1

84. Cytidine deaminase, EC 3.5.4.5
   Cytidine + H2O + H+ -> Ammonium + Uridine  (cytosol)
   Genes: WP_082477234.1

85. 5'-nucleotidase (AMP), EC 3.1.3.5
   AMP + H2O -> Adenosine + Phosphate  (cytosol)
   Genes: WP_062594808.1 or WP_062594819.1

86. Adenosine deaminase, EC 3.5.4.4
   Adenosine + H2O + H+ -> Inosine + Ammonium  (cytosol)
   Genes: WP_062594555.1 or WP_062595496.1

87. Inosine hydrolase, EC 3.2.2.1, 3.2.2.2, 3.2.2.8
   H2O + Inosine -> Hypoxanthine + D-Ribose  (cytosol)
   Genes: WP_062595248.1 or WP_062595921.1

88. Adenosine kinase, EC 2.7.1.20, 2.7.1.74
   Adenosine + ATP -> ADP + AMP + H+  (cytosol)
   Genes: WP_062595610.1 or WP_062596571.1

89. Nucleoside-triphosphatase (GTP), EC 3.6.1.15, 3.6.1.5, 3.6.5.1, 3.6.5.2, 3.6.5.3, 3.6.5.4, 3.6.5.5, 3.6.5.6
   GTP + H2O -> GDP + H+ + Phosphate  (cytosol)
   Genes: WP_062594496.1 or WP_062595348.1 or WP_062595697.1 or WP_062595890.1 or WP_062596506.1 or WP_156468238.1 or (WP_062594497.1 and WP_062595285.1 and WP_062595469.1 and WP_062596351.1)

90. Nucleoside triphosphate pyrophosphorylase (gtp), EC 3.6.1.-, 3.6.1.8, 3.6.1.9
   GTP + H2O -> GMP + H+ + Diphosphate  (cytosol)
   Genes: WP_062593406.1 or WP_062595648.1

91. Nucleoside triphosphate pyrophosphorylase (atp), EC 3.6.1.8, 3.6.1.9
   ATP + H2O -> AMP + H+ + Diphosphate  (cytosol)
   Genes: WP_062593406.1

92. Ribonucleoside-diphosphate reductase (ADP), EC 1.17.4.1
   ADP + Reduced thioredoxin -> DADP + H2O + Oxidized thioredoxin  (cytosol)
   Genes: WP_062477287.1 or WP_062596298.1 or WP_062596444.1

93. Deoxyadenylate kinase, EC 2.7.4.11, 2.7.4.13, 2.7.4.3
   ATP + DAMP <-> ADP + DADP  (cytosol)
   Genes: WP_062596571.1

94. Nucleoside-diphosphate kinase (ATP:dADP), EC 2.7.4.6
   ATP + DADP <-> ADP + DATP  (cytosol)
   Genes: WP_062594862.1 or WP_062596571.1

95. DATP amine hydrolysis (spontaneous)
   DATP + H2O + H+ -> DITP(4-) + Ammonium  (cytosol)
   Genes: none (spontaneous)

96. Nucleoside triphosphate pyrophosphorylase (ditp), EC 3.6.1.-, 3.6.1.66
   DITP(4-) + H2O -> DIMP C10H12N4O7P + H+ + Diphosphate  (cytosol)
   Genes: WP_062595285.1

97. 5'-nucleotidase (dIMP)
   DIMP C10H12N4O7P + H2O -> Deoxyinosine + Phosphate  (cytosol)
   Genes: WP_062594808.1

98. Nucleoside triphosphate pyrophosphorylase (datp), EC 3.6.1.19, 3.6.1.9
   DATP + H2O -> DAMP + H+ + Diphosphate  (cytosol)
   Genes: WP_062593406.1

99. 5'-nucleotidase (dAMP), EC 3.1.3.5, 3.1.3.89
   DAMP + H2O -> Deoxyadenosine + Phosphate  (cytosol)
   Genes: WP_062594808.1 or WP_062594819.1

100. Deoxyadenosine deaminase, EC 3.5.4.4
   Deoxyadenosine + H2O + H+ -> Deoxyinosine + Ammonium  (cytosol)
   Genes: WP_062595496.1

101. Ribonucleoside-diphosphate reductase (ADP) (glutaredoxin)
   ADP + Glutaredoxin (reduced) -> DADP + Glutaredoxin (oxidized) + H2O  (cytosol)
   Genes: WP_062593001.1 or WP_062595645.1

102. Ribonucleoside-diphosphate reductase (GDP), EC 1.17.4.1
   GDP + Reduced thioredoxin -> DGDP + H2O + Oxidized thioredoxin  (cytosol)
   Genes: WP_062477287.1 or WP_062596298.1 or WP_062596444.1

103. Deoxyguanylate kinase (dGMP:ATP), EC 2.7.4.12, 2.7.4.13, 2.7.4.8
   ATP + DGMP <-> ADP + DGDP  (cytosol)
   Genes: WP_062594845.1

104. Nucleoside-diphosphate kinase (ATP:dGDP), EC 2.7.4.6
   ATP + DGDP <-> ADP + DGTP  (cytosol)
   Genes: WP_062594862.1 or WP_062596571.1

105. Nucleoside triphosphate pyrophosphorylase (dgtp), EC 3.6.1.-, 3.6.1.19, 3.6.1.9
   DGTP + H2O -> DGMP + H+ + Diphosphate  (cytosol)
   Genes: WP_062593406.1 or WP_062595648.1

106. 5'-nucleotidase (dGMP), EC 3.1.3.5, 3.1.3.89
   DGMP + H2O -> Deoxyguanosine + Phosphate  (cytosol)
   Genes: WP_062594808.1 or WP_062594819.1

107. Nucleoside triphosphate tripolyhydrolase, EC 3.1.5.1
   DGTP + H2O -> Deoxyguanosine + Inorganic triphosphate  (cytosol)
   Genes: WP_062596718.1

108. Ribonucleoside-diphosphate reductase (GDP) (glutaredoxin)
   GDP + Glutaredoxin (reduced) -> DGDP + Glutaredoxin (oxidized) + H2O  (cytosol)
   Genes: WP_062593001.1 or WP_062595645.1

109. Ribonucleoside-diphosphate reductase (UDP), EC 1.17.4.1
   Reduced thioredoxin + UDP -> DUDP + H2O + Oxidized thioredoxin  (cytosol)
   Genes: WP_062477287.1 or WP_062596298.1 or WP_062596444.1

110. Ribonucleoside-diphosphate reductase (UDP) (glutaredoxin)
   Glutaredoxin (reduced) + UDP -> DUDP + Glutaredoxin (oxidized) + H2O  (cytosol)
   Genes: WP_062593001.1 or WP_062595645.1

Genes: WP_062594819.1, WP_062596975.1, WP_062596925.1, WP_062594555.1, WP_062595496.1, WP_062592149.1, WP_062596571.1, WP_062591999.1, WP_062594318.1, WP_062597122.1, WP_062597257.1, WP_162242432.1, WP_062595610.1, WP_062594811.1, WP_062594930.1, WP_062592215.1, WP_062594739.1, WP_082477105.1, WP_062595919.1, WP_062593662.1, WP_062595717.1, WP_082477234.1, WP_062595359.1, WP_062595187.1, WP_062596128.1, WP_062594845.1, WP_062591802.1, WP_062592345.1, WP_062593802.1, WP_062594567.1, WP_062594659.1, WP_062594858.1, WP_062595238.1, WP_062595523.1, WP_062595748.1, WP_062596155.1, WP_062596228.1, WP_062596487.1, WP_062596624.1, WP_062597003.1, WP_062597009.1, WP_082477036.1, WP_082477445.1, WP_156468008.1, WP_162242472.1, WP_062593185.1, WP_062592165.1, WP_062595499.1, WP_062595615.1, WP_062591890.1, WP_062592226.1, WP_062593960.1, WP_062595514.1, WP_062595786.1, WP_062592116.1, WP_200943858.1, WP_062595672.1, WP_062596443.1, WP_062593036.1, WP_062593038.1, WP_062594307.1, WP_062595965.1, WP_062595970.1, WP_062597263.1, WP_062592128.1, WP_062592130.1, WP_062597262.1, WP_062595966.1, WP_062595967.1, WP_062595248.1, WP_062595921.1, WP_062594862.1, WP_062593722.1, WP_062594808.1, WP_156468238.1, WP_062594496.1, WP_062595348.1, WP_062595697.1, WP_062595890.1, WP_062596506.1, WP_062594497.1, WP_062595285.1, WP_062595469.1, WP_062596351.1, WP_062470909.1, WP_062593406.1, WP_062595648.1, WP_062595130.1, WP_062596718.1, WP_062592588.1, WP_062594360.1, WP_062594924.1, WP_062596976.1, WP_062594913.1, WP_062597206.1, WP_062596978.1, WP_062477287.1, WP_062596298.1, WP_062596444.1, WP_062593001.1, WP_062595645.1, WP_062592528.1, WP_062593418.1, WP_062595497.1, WP_062596977.1, WP_062596869.1, WP_062593079.1